One subsystem of blankName (saracardoso/Metabolic_Models), a genome-scale metabolic model of Homo sapiens: 21 reactions and 24 genes.

reaction | equation | compartment | EC | gene rule | PMID
MAR03480 | AMP + phytanoyl-CoA + PPi => ATP + CoA + phytanic acid | cytosol | 6.2.1.24 | SLC27A2 | 11356164, 11356164 Closed in the default model.
MAR03482 | AMP + phytanoyl-CoA + PPi => ATP + CoA + phytanic acid | peroxisome | 6.2.1.24 | SLC27A2 | 11356164, 11356164, 10198260 Closed in the default model.
MAR03484 | AKG + O2 + phytanoyl-CoA => 2-hydroxyphytanoyl-CoA + CO2 + succinate | peroxisome | 1.14.11.18 | PHYH | 8954107, 8954107, 16186124, 11555634
MAR03486 | 2-hydroxyphytanoyl-CoA => 2(S)-pristanal + formyl-CoA | peroxisome | 4.1.-.- | HACL1 or KRTAP11-1 | 10468558, 10468558, 9166898 Closed in the default model.
MAR03488 | 2(S)-pristanal + H2O + NAD+ => (2R,6S,10S)-pristanate + 2 H+ + NADH | peroxisome | 1.14.11.18 | PHYH | 9662422, 9662422, 11356164, 11356164
MAR03489 | (2R,6S,10S)-pristanate + ATP + CoA <=> (2S)-pristanoyl-CoA + AMP + PPi | peroxisome | 6.2.1.3 | ACSL4 or ACSBG1 or ACOT2 or ACSL3 or ACSBG2 or SLC27A2 or ACSL1 or ACSL6 or ACOT4 or ACSL5 or MEIKIN | 11356164, 11356164
MAR03498 | (2S)-pristanoyl-CoA + O2 => H2O2 + trans-2,3-dehydropristanoyl-CoA | peroxisome | 1.3.3.6 | ACOX3 or ACOX1 | 11356164, 9271077, 11356164, 8387517, 8943006, 15599942
MAR03501 | H2O + trans-2,3-dehydropristanoyl-CoA => 3-hydroxypristanoyl-CoA | peroxisome | 4.2.1.17 | HADHA and EHHADH and ECI1 and ECI2 | 11060359, 16385454, 8902629, 9089413
MAR03503 | 3-hydroxypristanoyl-CoA + NAD+ => 3-ketopristanoyl-CoA + H+ + NADH | peroxisome | 1.1.1.35, 1.1.1.211 | ACAA1 and EHHADH and HSD17B4 | 11060359, 16385454, 8902629, 9089413
MAR03505 | 3-ketopristanoyl-CoA + CoA => 4,8,12-trimethyltridecanoyl-CoA + propanoyl-CoA | peroxisome | 2.3.1.154 | ACAA1 and MYO5B | 10706581, 16685654
MAR03506 | 4,8,12-trimethyltridecanoyl-CoA + O2 => (4R,8R,12R)-trimethyl-(2E)-tridecenoyl-CoA + H2O2 | peroxisome | 1.3.3.6 | ACOX3 or ACOX1 | 11356164, 9271077, 11356164, 9271077, 9469587
MAR03508 | (4R,8R,12R)-trimethyl-(2E)-tridecenoyl-CoA + H2O => 3(R)-hydroxy-(4R,8R,12R)-trimethyl-tridecanoyl-CoA | peroxisome | 4.2.1.17 | HADHA and EHHADH and ECI1 and ECI2 | 11060359, 11060359
MAR03509 | 3(R)-hydroxy-(4R,8R,12R)-trimethyl-tridecanoyl-CoA + NAD+ => 3-oxo-(4R,8R,12R)-trimethyl-tridecanoyl-CoA + H+ + NADH | peroxisome | 1.1.1.35, 1.1.1.211 | ACAA1 and EHHADH and HSD17B4 | 11060359, 11060359
MAR03510 | 3-oxo-(4R,8R,12R)-trimethyl-tridecanoyl-CoA + CoA => (2R,6R,10R)-trimethyl-hendecanoyl-CoA + acetyl-CoA | peroxisome | 2.3.1.16 | ACAA1 and MYO5B | 11060359, 11060359
MAR03511 | (2R,6R,10R)-trimethyl-hendecanoyl-CoA => (2S,6R,10R)-trimethyl-hendecanoyl-CoA | peroxisome | 5.1.99.4 | AMACR | 11060359, 11060359
MAR03512 | (2S,6R,10R)-trimethyl-hendecanoyl-CoA + O2 => (2S,6R,10R)-trimethyl-(2E)-hendecenoyl-CoA + H2O2 | peroxisome | 1.3.3.6 | ACOX3 or ACOX1 | 11356164, 9271077, 11356164, 9271077
MAR03513 | (2S,6R,10R)-trimethyl-(2E)-hendecenoyl-CoA + H2O => 3(R)-hydroxy-(2S,6R,10)-trimethyl-hendecanoyl-CoA | peroxisome | 4.2.1.17 | HADHA and EHHADH and ECI1 and ECI2 | 11060359, 11060359
MAR03514 | 3(R)-hydroxy-(2S,6R,10)-trimethyl-hendecanoyl-CoA + NAD+ => 3-oxo-(2S,6R,10R)-trimethyl-hendecanoyl-CoA + H+ + NADH | peroxisome | 1.1.1.35, 1.1.1.211 | ACAA1 and EHHADH and HSD17B4 | 11060359, 11060359
MAR03515 | 3-oxo-(2S,6R,10R)-trimethyl-hendecanoyl-CoA + CoA => 4(R),8-dimethyl-nonanoyl-CoA + propanoyl-CoA | peroxisome | 2.3.1.154 | ACAA1 and MYO5B | 11060359, 11060359
MAR03491 | (2R)-pristanoyl-CoA => (2S)-pristanoyl-CoA | peroxisome | 5.1.99.4 | AMACR | 11060344, 11060359, 7649182 Closed in the default model.
MAR03493 | (2R)-pristanoyl-CoA + AMP + PPi => ATP + CoA + pristanic acid | peroxisome | 6.2.1.- | SLC27A2 | 11356164, 11356164, 10198260 Closed in the default model.

Genes: SLC27A2, PHYH, HACL1, KRTAP11-1, ACSL4, ACSBG1, ACOT2, ACSL3, ACSBG2, ACSL1, ACSL6, ACOT4, ACSL5, MEIKIN, AMACR, ACOX3, ACOX1, HADHA, EHHADH, ECI1, ECI2, ACAA1, HSD17B4, MYO5B

Subsystem: Beta oxidation of phytanic acid (peroxisomal)